Lactobacillus parakefiri DSM 10551 (Tjmoutinho/Lactobacillus): Sphingolipid metabolism
Organism: Lentilactobacillus parakefiri DSM 10551
3 reactions and 2 genes.
The model file names no subsystems; reactions are grouped by the subsystem or pathway that their identifiers have in BiGG, VMH, KEGG or MetaCyc, so a group may be only a fragment of its pathway.

reaction | equation | compartment | EC | gene rule | PMID
rxn11567_c: beta-D-Galactosyl-1,4-beta-D-glucosylceramide galactohydrolase | H2O + LacCer ⇌ Galactose + Glucocerebroside | cytosol | 3.2.1.23 | 1423787_._3_._peg_._3843 | -
rxn02409_c: beta-D-Galactosyl-1,4-beta-D-glucosylceramide galactohydrolase | H2O + LacCer ⇌ beta D-Galactose + Glucocerebroside | cytosol | 3.2.1.23 | 1423787_._3_._peg_._3843 | -
rxn01844_c: Sphingomyelin cholinephosphohydrolase | H2O + Sphingomyelin ⇌ H+ + Ceramide + Phosphocholine | cytosol | 3.1.4.12 | 1423787_._3_._peg_._3234 | -